Gut microbiome atlas model msp_0193: Glutathione metabolism
Organism: [Clostridium] scindens 1 (metagenomic species pangenome msp_0193)
5 reactions.
The model file names no subsystems; reactions are grouped by the subsystem or pathway that their identifiers have in BiGG, VMH, KEGG or MetaCyc, so a group may be only a fragment of its pathway.

reaction | equation | compartment | EC | gene rule | PMID
rxn00198: Isocitrate:NADP+ oxidoreductase (decarboxylating) | NADP + Isocitrate -> NADPH + CO2 + 2-Oxoglutarate | cytosol | 1.1.1.42 | - | -
rxn00350: glutathione hydralase (periplasmic) | H2O + GSH <-> L-Glutamate + Cys-Gly | cytosol | 2.3.2.2, 3.4.11.4 | - | -
rxn00650: membrane alanyl aminopeptidase | H2O + Cys-Gly <-> Glycine + L-Cysteine | cytosol | 3.4.11.2, 3.4.11.1, 3.4.11.23, 3.4.13.3 | - | -
rxn12053: 2'-deoxyribonucleoside-diphosphate:tryparedoxin-disulfide | H2O + 2'-Deoxyribonucleoside diphosphate + Tryparedoxin disulfide -> 2 H+ + Ribonucleoside diphosphate + Tryparedoxin | cytosol | 1.17.4.1 | - | -
rxn12054: 2'-deoxyribonucleoside-diphosphate:trypanothione-disulfide | TSH + Ribonucleoside diphosphate -> H2O + TSST + 2'-Deoxyribonucleoside diphosphate | cytosol | 1.17.4.1 | - | -